D-Glutamine and D-glutamate metabolism in Gluconobacter oxydans 621H
Subsystem of Gluconobacter oxydans 621H (ModelSEED/ProjectNotebooks), a genome-scale metabolic model of Gluconobacter oxydans 621H. It holds 3 reactions and 3 genes.
The model file names no subsystems; reactions are grouped by the subsystem or pathway that their identifiers have in BiGG, VMH, KEGG or MetaCyc, so a group may be only a fragment of its pathway.

1. L-Glutamate racemase, EC 5.1.1.3
   L-Glutamate <=> D-Glutamate  (cytosol)
   Genes: peg_1934

2. UDP-N-acetylmuramoyl-L-alanine:D-glutamate ligase(ADP-forming), EC 6.3.2.9
   UDP-N-acetylmuramoyl-L-alanine + ATP + D-Glutamate => ADP + UDP-N-acetylmuramoyl-L-alanyl-D-glutamate + Phosphate + H+  (cytosol)
   Genes: peg_150

3. UDP-N-acetylmuramate:L-alanine ligase (ADP-forming), EC 6.3.2.8
   ATP + UDP-MurNAc + L-Alanine => ADP + UDP-N-acetylmuramoyl-L-alanine + Phosphate + H+  (cytosol)
   Genes: peg_153

Genes: peg_1934, peg_153, peg_150